blankName (MetNetComp/sbml2escher): Prostaglandin biosynthesis
Organism: Homo sapiens
71 reactions and 49 genes.

- arachidonate + 2 O2 → prostaglandin G2 in the endoplasmic reticulum. Arachidonate:oxygen oxidoreductase (EC 1.14.99.1), encoded by PTGS2 or PTGS1. PMID 4521806, 4776443.
- 2 H+ + prostaglandin G2 → H2O + prostaglandin H2 in the endoplasmic reticulum. MAR01307 (EC 1.14.99.1), encoded by PTGS2 or PTGS1. PMID 4514999.
- prostaglandin H2 → prostaglandin I2 in the endoplasmic reticulum. (5Z,13E)-(15S)-9alpha,11alpha-Epidioxy-15-hydroxyprosta-5,13- dienoate 6-isomerase (EC 5.3.99.4), encoded by PTGIS. PMID 15115769.
- 6-oxo-prostaglandin F1alpha ⇌ H2O + prostaglandin I2 in the endoplasmic reticulum. MAR01310, no gene assigned. PMID 10534257.
- prostaglandin H2 → thromboxane A2 in the endoplasmic reticulum. (5Z,13E)-(15S)-9alpha,11alpha-Epidioxy-15-hydroxyprosta-5,13-thromboxane-A2-isomerase (EC 5.3.99.5), encoded by TBXAS1. PMID 7925341, 11465543.
- H2O + thromboxane A2 ⇌ thromboxane B2 in the endoplasmic reticulum. MAR01315, no gene assigned.
- 11-dehydro-thromboxane B2 + H+ + NADH ⇌ NAD+ + thromboxane B2 in the cytosol. NAD Dependent 11-Hydroxythromboxane B2 Dehydrogenase, no gene assigned.
- 6-oxo-prostaglandin E1 + H+ + NADH ⇌ 6-oxo-prostaglandin F1alpha + NAD+ in the cytosol. MAR01319, no gene assigned.
- 6-oxo-prostaglandin F1alpha ⇌ H2O + prostaglandin I2 in the cytosol. MAR01318, no gene assigned.
- 6-oxo-prostaglandin F1alpha + 2 H+ + 2 NADH ⇌ H2O + 2 NAD+ + prostaglandin F1alpha in the cytosol. MAR01320, no gene assigned.
- H2O + prostaglandin A2 ⇌ prostaglandin E2 in the cytosol. MAR01321 (EC 4.2.1.-), encoded by RPP14 or SCARF2. PMID 10200320, 234423.
- H2O + prostaglandin B2 ⇌ prostaglandin E2 in the cytosol. MAR01324, no gene assigned. PMID 11447235.
- H2O + prostaglandin-PGE2-glyceryl ester ⇌ glycerol + H+ + prostaglandin E2 in the cytosol. MAR01341 (EC 3.1.-.-), no gene assigned. PMID 11447235.
- H2O + prostaglandin-PGE2-1-glyceryl ester ⇌ glycerol + H+ + prostaglandin E2 in the cytosol. MAR01342 (EC 3.1.-.-), no gene assigned. PMID 11447235.
- H2O + prostaglandin-PGE2-3-glyceryl ester ⇌ glycerol + H+ + prostaglandin E2 in the cytosol. MAR01343 (EC 3.1.-.-), no gene assigned. PMID 11447235.
- 2-arachidonoylglycerol + H2O ⇌ arachidonate + glycerol + H+ in the cytosol. MAR01347 (EC 3.5.1.99), encoded by FAAH. PMID 12023533, 11585048.
- arachidonate + ethanolamine → anandamide + H2O in the cytosol. fatty acylamide amidohydrolase (EC 3.5.1.99), encoded by FAAH. PMID 11585048, 12023533, 12060782, 11585048.
- arachidonate + O2 → 8-peroxy-(5Z,9E,11Z,14Z)-eicosatetraenoate + H+ in the cytosol. MAR01355, no gene assigned. PMID 2123555.
- 8-peroxy-(5Z,9E,11Z,14Z)-eicosatetraenoate + ascorbate + O2 → 5,9-cyclo-6,8-cycloperoxy-12-hydroperoxy-(10E,14Z)-eicosadienoate + monodehydroascorbate in the cytosol. MAR01356, no gene assigned. PMID 2123555.
- 5,9-cyclo-6,8-cycloperoxy-12-hydroperoxy-(10E,14Z)-eicosadienoate + 2 ascorbate → 5,9-cyclo-6,8,12-trihydroxy-(10E,14Z)-eicosadienoic acid + 2 dehydroascorbic acid + H2O in the cytosol. MAR01357, no gene assigned. PMID 2123555.
- arachidonate + O2- → 9-peroxy-(5Z,7E,11Z,14Z)-eicosatetraenoate + H+ in the cytosol. MAR01358, no gene assigned. PMID 2123555.
- 9-peroxy-(5Z,7E,11Z,14Z)-eicosatetraenoate + ascorbate + O2 → 9,11-cycloperoxy-5-hydroperoxy-(6E,14Z)-eicosadienoate + monodehydroascorbate in the cytosol. MAR01359, no gene assigned. PMID 2123555.
- 9,11-cycloperoxy-5-hydroperoxy-(6E,14Z)-eicosadienoate + 2 ascorbate → 5,9,11-trihydroxyprosta-(6E,14Z)-dien-1-oate + 2 dehydroascorbic acid + H2O in the cytosol. MAR01360, no gene assigned. PMID 2123555.
- arachidonate + O2- → 11-peroxy-(5Z,8Z,12E,14Z)-eicosatetraenoate + H+ in the cytosol. MAR01361, no gene assigned. PMID 2123555.
- 11-peroxy-(5Z,8Z,12E,14Z)-eicosatetraenoate + ascorbate + O2 → 9,11-cycloperoxy-15-hydroperoxy-(5Z,13E)-eicosadienoate + monodehydroascorbate in the cytosol. MAR01362, no gene assigned. PMID 2123555.
- 9,11,15-trihydroxyprosta-(5Z,13E)-dien-1-oate + H2O ⇌ 9,11-cycloperoxy-15-hydroperoxy-(5Z,13E)-eicosadienoate + 4 H+ in the cytosol. MAR01363, no gene assigned. PMID 2123555.
- arachidonate + O2- → 12-peroxy-(5Z,8Z,10E,14Z)-eicosatetraenoate + H+ in the cytosol. MAR01364, no gene assigned. PMID 2123555.
- 12-peroxy-(5Z,8Z,10E,14Z)-eicosatetraenoate + ascorbate + O2 → 11,15-cyclo-12,14-cycloperoxy-8-hydroperoxy-(5Z,9E)-eicosadienoate + monodehydroascorbate in the cytosol. MAR01365, no gene assigned. PMID 2123555.
- 11,15-cyclo-12,14-cycloperoxy-8-hydroperoxy-(5Z,9E)-eicosadienoate + 4 H+ ⇌ 11,15-cyclo-8,12,14-trihydroxy-(5Z,9E)-eicosadienoic acid + H2O in the cytosol. MAR01366, no gene assigned. PMID 2123555.
- prostaglandin A2 ⇌ prostaglandin C2 in the cytosol. MAR01322 (EC 5.3.-.-), no gene assigned. PMID 234423.
- prostaglandin B2 ⇌ prostaglandin C2 in the cytosol. MAR01323 (EC 5.3.3.9), no gene assigned. PMID 234423.
- 15-keto-prostaglandin F2alpha + H+ + NADH ⇌ NAD+ + prostaglandin F2alpha in the cytosol. (5Z,13E)-(15S)-9alpha,11alpha,15-Trihydroxyprosta-5,13-dienoate:NAD+ 15-oxidoreductase, no gene assigned.
- NAD+ + prostaglandin F2alpha → H+ + NADH + prostaglandin H2 in the cytosol. MAR01325 (EC 1.1.1.188), encoded by AKR1C3.
- prostaglandin H2 → prostaglandin E2 in the cytosol. (5Z,13E)-(15S)-9alpha,11alpha-epidioxy-15-hydroxyprosta-5,13- dienoate E-isomerase (EC 5.3.99.3), encoded by PTGES3 or PTGES2 or PTGES. PMID 10922363.
- prostaglandin H2 → prostaglandin D2 in the cytosol. (5Z,13E)-(15S)-9alpha,11alpha-epidioxy-15-hydroxyprosta-5,13- dienoate D-isomerase (EC 5.3.99.2), encoded by PTGDS or HPGDS.
- H+ + NADPH + prostaglandin D2 ⇌ NADP+ + prostaglandin F2alpha in the cytosol. (5Z,13E)-(15S)-9alpha,11alpha,15-trihydroxyprosta-5,13-dienoate:NADP+ 11-oxidoreductase (EC 1.1.1.188), encoded by AKR1C3.
- NADP+ + prostaglandin F2alpha → H+ + NADPH + prostaglandin H2 in the cytosol. MAR01326 (EC 1.1.1.188), encoded by AKR1C3. PMID 12543809, 7948008.
- 12(S)-HHT + H+ + malonic-dialdehyde ⇌ prostaglandin H2 in the cytosol. MAR01339 (EC 5.3.99.5), encoded by TBXAS1. PMID 6812567, 6440597, 11097184, 6440597.
- NADP+ + prostaglandin F2alpha → H+ + NADPH + prostaglandin E2 in the cytosol. (5Z,13E)-(15S)-9alpha,11alpha,15-trihydroxyprosta-5,13-dienoate:NADP+ 9-oxidoreductase (EC 1.1.1.184, 1.1.1.189), encoded by DHRS4 or CBR1 or CBR3 or AKR1C3.
- H2O + prostaglandin J2 ⇌ prostaglandin D2 in the cytosol. MAR01332, no gene assigned. PMID 9755286, 10200320, 10200320, 11786541, 8521498, 8521498, 11786541.
- 15-deoxy-PGD2 + H2O ⇌ prostaglandin D2 in the cytosol. MAR01334, no gene assigned. PMID 8521498, 11786541.
- 15-dehydro-prostaglandin D2 + H+ + NADPH ⇌ NADP+ + prostaglandin D2 in the cytosol. (5Z,13E)-(15S)-9alpha,15-dihydroxy-11-oxoprosta-5,13-dienoate:NADP+ 15-oxidoreductase, no gene assigned.
- 15-deoxy-delta-12,14-PGD2 + H2O ⇌ prostaglandin D2 in the cytosol. MAR01338, no gene assigned.
- 9-deoxy-delta12-PGD2 + H2O ⇌ 2 H+ + prostaglandin D2 in the cytosol. MAR01383, no gene assigned. PMID 9755286.
- H2O + prostaglandin J2 ⇌ prostaglandin D2 in the endoplasmic reticulum. MAR01333, no gene assigned. PMID 9755286, 10200320, 10200320, 11786541, 8521498, 8521498, 11786541.
- delta-12-prostaglandin J2 + H2O ⇌ prostaglandin D2 in the endoplasmic reticulum. MAR01335, no gene assigned. PMID 9755286.
- 13,14-dihydro-15-keto-PGD2 ⇌ 15-dehydro-prostaglandin D2 + 2 H+ in the cytosol. MAR01337, no gene assigned.
- 15-oxo-prostaglandin E2-glyceryl ester + H+ + NADPH ⇌ NADP+ + prostaglandin-PGE2-glyceryl ester in the cytosol. MAR01344 (EC 1.1.1.141), encoded by HPGD.
- H2O + prostaglandin-PGB2-glyceryl ester ⇌ prostaglandin-PGE2-glyceryl ester in the cytosol. MAR01345, no gene assigned. PMID 11447235.
- 1-lyso-2-arachidonoyl-phosphatidate + H2O ⇌ 2-arachidonoylglycerol + Pi in the cytosol. MAR01352 (EC 3.1.3.4), encoded by PLPP1 or LPIN2 or PLPPR2 or PLPPR4 or PLPPR3 or LPIN3 or LPIN1 or PLPP2 or PLPP5 or PLPP3 or PLPP4. PMID 11641243.
- 2-arachidonoylglycerol + O2 → 12-hydroperoxyeicosatetraenoate-glyceryl-ester in the cytosol. MAR01350 (EC 1.14.99.1), encoded by PTGS2 or PTGS1. PMID 12244105.
- GSH + prostaglandin A2 ⇌ S-(PGA2)-glutathione in the cytosol. MAR01370 (EC 2.5.1.18), encoded by MGST1 or GSTO2 or GSTP1 or MGST2 or GSTZ1 or GSTT2B or GSTM1 or GSTM5 or GSTM3 or MGST3 or PTGES or GSTO1 or HPGDS or GSTM4 or GSTA4 or GSTA3 or GSTA5 or GSTK1 or GSTM2 or GSTA1 or GSTA2. PMID 9755286.
- 15-deoxy-delta-12,14-PGJ2 + H2O ⇌ delta-12-prostaglandin J2 in the cytosol. MAR01374, no gene assigned.
- delta-12-prostaglandin J2 ⇌ prostaglandin J2 in the cytosol. MAR01373, no gene assigned.
- GSH + prostaglandin J2 ⇌ S-(PGJ2)-glutathione in the cytosol. MAR01367 (EC 1.1.1.188, 2.5.1.18), encoded by MGST1 or GSTO2 or GSTP1 or MGST2 or GSTZ1 or GSTT2B or GSTM1 or GSTM5 or GSTM3 or MGST3 or PTGES or GSTO1 or HPGDS or GSTM4 or GSTA4 or GSTA3 or GSTA5 or AKR1C3 or GSTK1 or GSTM2 or GSTA1 or GSTA2. PMID 9755286, 9755286.
- 15-deoxy-prostaglandin J2 + H2O ⇌ prostaglandin J2 in the cytosol. MAR01375, no gene assigned. PMID 10200320, 8521498, 11786541.
- 15-deoxy-prostaglandin J2 + H2O ⇌ delta-12-prostaglandin J2 in the cytosol. MAR01376, no gene assigned. PMID 11786541, 8521498, 11786541, 8521498.
- delta-12-prostaglandin J2 + GSH ⇌ S-(9-deoxy-delta9,12-PGD2)-glutathione in the cytosol. MAR01379 (EC 2.5.1.18), encoded by MGST1 or GSTO2 or GSTP1 or MGST2 or GSTZ1 or GSTT2B or GSTM1 or GSTM5 or GSTM3 or MGST3 or PTGES or GSTO1 or HPGDS or GSTM4 or GSTA4 or GSTA3 or GSTA5 or GSTK1 or GSTM2 or GSTA1 or GSTA2. PMID 9755286.
- H+ + NADPH + S-(9-deoxy-delta9,12-PGD2)-glutathione ⇌ NADP+ + S-(11-OH-9-deoxy-delta9,12-PGD2)-glutathione in the cytosol. MAR01382 (EC 1.1.1.188), encoded by AKR1C3. PMID 9755286.
- 9-deoxy-delta12-PGD2 + GSH ⇌ S-(9-deoxy-delta12-PGD2)-glutathione in the cytosol. MAR01384 (EC 2.5.1.18), encoded by MGST1 or GSTO2 or GSTP1 or MGST2 or GSTZ1 or GSTT2B or GSTM1 or GSTM5 or GSTM3 or MGST3 or PTGES or GSTO1 or HPGDS or GSTM4 or GSTA4 or GSTA3 or GSTA5 or GSTK1 or GSTM2 or GSTA1 or GSTA2. PMID 9755286.
- H+ + NADPH + S-(9-deoxy-delta12-PGD2)-glutathione ⇌ NADP+ + S-(11-hydroxy-9-deoxy-delta12-PGD2)-glutathione in the cytosol. MAR01387 (EC 1.1.1.188), encoded by AKR1C3. PMID 9755286.
- dihomo-gamma-linolenate + O2 → 15-HpETrE in the cytosol. MAR01388 (EC 1.13.11.33), encoded by ALOX15 or ALOX15B.
- 15(S)-HETrE + H2O ⇌ 15-HpETrE + 2 H+ in the cytosol. MAR01389, no gene assigned. PMID 10617998, 1329675.
- dihomo-gamma-linolenate + 2 O2 → prostaglandin G1 in the cytosol. MAR01390 (EC 1.14.99.1), encoded by PTGS2 or PTGS1. PMID 9115911, 9732298.
- dihomo-gamma-linolenate + 2 O2 → prostaglandin G1 in the endoplasmic reticulum. MAR01391 (EC 1.14.99.1), encoded by PTGS2 or PTGS1. PMID 9115911, 9732298.
- 2 H+ + prostaglandin G1 ⇌ H2O + prostaglandin H1 in the endoplasmic reticulum. MAR01393 (EC 1.14.99.1), encoded by PTGS2 or PTGS1.
- H2O + prostaglandin A1 ⇌ prostaglandin E1 in the cytosol. MAR01395 (EC 4.2.1.-), encoded by RPP14 or SCARF2. PMID 234423.
- prostaglandin E1 ⇌ prostaglandin H1 in the cytosol. MAR01394 (EC 5.3.99.3), encoded by PTGES3 or PTGES2 or PTGES. PMID 9732298, 9115911.
- GSH + prostaglandin A1 ⇌ S-(PGA1)-glutathione in the cytosol. MAR01398 (EC 2.5.1.18), encoded by MGST1 or GSTO2 or GSTP1 or MGST2 or GSTZ1 or GSTT2B or GSTM1 or GSTM5 or GSTM3 or MGST3 or PTGES or GSTO1 or HPGDS or GSTM4 or GSTA4 or GSTA3 or GSTA5 or GSTK1 or GSTM2 or GSTA1 or GSTA2. PMID 9755286.
- prostaglandin A1 ⇌ prostaglandin C1 in the cytosol. MAR01401 (EC 5.3.3.9), no gene assigned. PMID 234423.
- prostaglandin B1 ⇌ prostaglandin C1 in the cytosol. MAR01402 (EC 5.3.3.9), no gene assigned. PMID 234423.

Genes: PTGS2, PTGS1, PTGIS, PTGES3, PTGES2, PTGES, TBXAS1, RPP14, SCARF2, AKR1C3, DHRS4, CBR1, CBR3, PTGDS, HPGDS, HPGD, FAAH, PLPP1, LPIN2, PLPPR2, PLPPR4, PLPPR3, LPIN3, LPIN1, PLPP2, PLPP5, PLPP3, PLPP4, MGST1, GSTO2, GSTP1, MGST2, GSTZ1, GSTT2B, GSTM1, GSTM5, GSTM3, MGST3, GSTO1, GSTM4, GSTA4, GSTA3, GSTA5, GSTK1, GSTM2, GSTA1, GSTA2, ALOX15, ALOX15B